One subsystem of Path2Models BMID000000140324, a genome-scale metabolic model of Thermoproteus uzoniensis (strain 768-20): 3 reactions and 2 genes.
The model assigns no subsystems; reactions are grouped by the KEGG pathway of their KEGG reaction, so a group may be only a fragment of its pathway. Arrows are two-way because the pipeline did not curate directions.

1. S-adenosylmethioninamine:spermidine 3-aminopropyltransferase, EC 2.5.1.16, 2.5.1.22
   H(+) + 5'-S-methyl-5'-thioadenosine + spermine(4+) <=> spermidine(3+) + S-adenosylmethioninaminium  (intracellular)
   Genes: speE [TUZN_0814]

2. beta-alanine:2-oxoglutarate aminotransferase, EC 2.6.1.19, 2.6.1.55
   3-oxopropanoate + L-glutamate <=> beta-alanine zwitterion + 2-oxoglutarate  (intracellular)
   Genes: TUZN_RS02675 [TUZN_0558]

3. L-Alanine:3-oxopropanoate aminotransferase, EC 2.6.1.18
   3-oxopropanoate + L-alanine zwitterion <=> beta-alanine zwitterion + pyruvate  (intracellular)
   Genes: TUZN_RS02675 [TUZN_0558]

Subsystem: beta-Alanine metabolism